Male whole body metabolic reconstruction, Harvetta. (Digital-Metabolic-Twin-Centre/gpuGEM): Transport, extracellular (part 85 of 94)
Organism: Homo sapiens
17797 reactions and 281 genes.

- H2O [cytosol] + ATP [cytosol] + "Sm (D18:1/22:1), Sphingomyelin" [cytosol] → Hydrogen Ion [cytosol] + ADP [cytosol] + Phosphate [cytosol] + "Sm (D18:1/22:1), Sphingomyelin" [bcK]. Transport of Sphingomyelin (D18:1/22:1), Active (Kidney), encoded by ABCB1 or ABCC1.
- H2O [cytosol] + ATP [cytosol] + "Sm (D18:1/22:0), Sphingomyelin" [cytosol] → Hydrogen Ion [cytosol] + ADP [cytosol] + Phosphate [cytosol] + "Sm (D18:1/22:0), Sphingomyelin" [bcK]. Transport of Sphingomyelin (D18:1/22:0), Active Transport (Kidney), encoded by ABCB1 or ABCC1.
- H2O [cytosol] + ATP [cytosol] + "Sm (D18:1/23:0), Sphingomyelin" [cytosol] → Hydrogen Ion [cytosol] + ADP [cytosol] + Phosphate [cytosol] + "Sm (D18:1/23:0), Sphingomyelin" [bcK]. Transport of Sphingomyelin (D18:1/23:0), Active (Kidney), encoded by ABCB1 or ABCC1.
- H2O [cytosol] + ATP [cytosol] + "Sm (D18:0/24:0), Sphingomyelin" [cytosol] → Hydrogen Ion [cytosol] + ADP [cytosol] + Phosphate [cytosol] + "Sm (D18:0/24:0), Sphingomyelin" [bcK]. Transport of Sphingomyelin (D18:0/24:0), Active Transport (Kidney), encoded by ABCB1 or ABCC1.
- H2O [cytosol] + ATP [cytosol] + "Sm (D18:0/25:0), Sphingomyelin" [cytosol] → Hydrogen Ion [cytosol] + ADP [cytosol] + Phosphate [cytosol] + "Sm (D18:0/25:0), Sphingomyelin" [bcK]. Transport of Sphingomyelin (D18:0/25:0), Active Transport (Kidney), encoded by ABCB1 or ABCC1.
- H2O [cytosol] + ATP [cytosol] + Sphingomyelin [cytosol] → Hydrogen Ion [cytosol] + ADP [cytosol] + Phosphate [cytosol] + Sphingomyelin [bcK]. Extracellular Transport of Sphingomyeline, Active Transport (Kidney), encoded by ABCB1 or ABCC1.
- H2O [cytosol] + ATP [cytosol] + Sphingosine 1-phosphate [cytosol] → Hydrogen Ion [cytosol] + ADP [cytosol] + Phosphate [cytosol] + Sphingosine 1-phosphate [bcK]. Export Mediated by ATP Binding Cassette (ABC) Transporters (Kidney), encoded by ABCC1 or ABCA1.
- H2O [cytosol] + ATP [cytosol] + "3a,7a,12a-Trihydroxy-5b-cholestanoic acid" [cytosol] → Hydrogen Ion [cytosol] + ADP [cytosol] + Phosphate [cytosol] + "3a,7a,12a-Trihydroxy-5b-cholestanoic acid" [bcK]. Transport of 3Alpha, 7Alpha, 12Alpha-Trihydroxy-5Beta-Cholestanoate, Active Transport (Kidney), encoded by ABCB11 or ABCC3 or ABCC11.
- Sodium [bcK] + Thymidine [bcK] → Sodium [cytosol] + Thymidine [cytosol]. Thymidine Transport in via Sodium Symport (Kidney), encoded by SLC28A1 or SLC28A1 or SLC28A3.
- Thymidine [bcK] → Thymidine [cytosol]. Thymd Transport (Kidney), encoded by SLC29A2 or SLC29A1.
- H2O [cytosol] + ATP [cytosol] + Testosterone glucuronide [cytosol] → Hydrogen Ion [cytosol] + ADP [cytosol] + Phosphate [cytosol] + Testosterone glucuronide [bcK]. Glucuronidated Compound Transport (Kidney), encoded by ABCC1.
- Sodium [bcK] + Uridine [bcK] → Sodium [cytosol] + Uridine [cytosol]. Uridine Transport in via Sodium Symport (Kidney), encoded by SLC28A1 or SLC28A1 or SLC28A3 or SLC28A2.
- H2O [cytosol] + ATP [cytosol] + "3 alpha,7 alpha,26-Trihydroxy-5beta-cholestane" [cytosol] → Hydrogen Ion [cytosol] + ADP [cytosol] + Phosphate [cytosol] + "3 alpha,7 alpha,26-Trihydroxy-5beta-cholestane" [bcK]. Transport of 5Beta-Cholestane-3Alpha, 7Alpha, 26-Triol, Active Transport (Kidney), encoded by ABCB11 or ABCC3 or ABCC11.
- H2O [cytosol] + ATP [cytosol] + 7a-Hydroxy-cholestene-3-one [cytosol] → Hydrogen Ion [cytosol] + ADP [cytosol] + Phosphate [cytosol] + 7a-Hydroxy-cholestene-3-one [bcK]. Transport of 7Alpha-Hydroxycholest-4-En-3-One, Active Transport (Kidney), encoded by ABCB11 or ABCC3 or ABCC11.
- H2O [cytosol] + ATP [cytosol] + "7a,12a-Dihydroxy-cholestene-3-one" [cytosol] → Hydrogen Ion [cytosol] + ADP [cytosol] + Phosphate [cytosol] + "7a,12a-Dihydroxy-cholestene-3-one" [bcK]. Transport of 7Alpha, 12Alpha-Dihydroxycholest-4-En-3-One, Active Transport (Kidney), encoded by ABCB11 or ABCC3 or ABCC11.
- H2O [endoplasmic reticulum] + ATP [endoplasmic reticulum] + Bilirubin diglucuronide [endoplasmic reticulum] → ADP [endoplasmic reticulum] + Hydrogen Ion [endoplasmic reticulum] + Phosphate [endoplasmic reticulum] + Bilirubin diglucuronide [bcK]. ATP-Binding Cassette (ABC) Tcdb:3.A.1.208.9 (Kidney), encoded by ABCC3.
- H2O [cytosol] + ATP [cytosol] + Chenodeoxycholic acid [cytosol] → Hydrogen Ion [cytosol] + ADP [cytosol] + Phosphate [cytosol] + Chenodeoxycholic acid [bcK]. ATP-Binding Cassette (ABC) Tcdb:3.A.1.208.2 (Kidney), encoded by ABCC2.
- Sodium [bcK] + Deoxyadenosine [bcK] → Sodium [cytosol] + Deoxyadenosine [cytosol]. Concentrative Nucleoside Transporter (Cnt) Tcdb:2.A.41.2.3 (Kidney), encoded by SLC28A1 or SLC28A3.
- Sodium [bcK] + Deoxycytidine [bcK] → Sodium [cytosol] + Deoxycytidine [cytosol]. Concentrative Nucleoside Transporter (Cnt) Tcdb:2.A.41.2.3 (Kidney), encoded by SLC28A1 or SLC28A3.
- Sodium [bcK] + Deoxyguanosine [bcK] → Sodium [cytosol] + Deoxyguanosine [cytosol]. Concentrative Nucleoside Transporter (Cnt) Tcdb:2.A.41.2.4 (Kidney), encoded by SLC28A2 or SLC28A3.
- H2O [cytosol] + ATP [cytosol] + Oleic acid [cytosol] → Hydrogen Ion [cytosol] + ADP [cytosol] + Phosphate [cytosol] + Oleic acid [bcK]. ATP-Binding Cassette (ABC) Tcdb:3.A.1.211.1 (Kidney), encoded by ABCA1.
- H2O [cytosol] + ATP [cytosol] + Capric acid [cytosol] → Hydrogen Ion [cytosol] + ADP [cytosol] + Phosphate [cytosol] + Capric acid [bcK]. ATP-Binding Cassette (ABC) Tcdb:3.A.1.211.1 (Kidney), encoded by ABCA1.
- H2O [cytosol] + ATP [cytosol] + Uric acid [cytosol] → Hydrogen Ion [cytosol] + ADP [cytosol] + Phosphate [cytosol] + Uric acid [bcK]. ATP-Binding Cassette (ABC) Tcdb:3.A.1.208.7 (Kidney), encoded by ABCC4.
- 2 Sodium [bcK] + Ascorbic acid [bcK] → 2 Sodium [cytosol] + Ascorbic acid [cytosol]. Nucleobase:Cation Symporter-2 (Ncs2) Tcdb:2.A.40.6.1 (Kidney), encoded by SLC23A1.
- Sodium [bcK] + Deoxyuridine [bcK] → Sodium [cytosol] + Deoxyuridine [cytosol]. Concentrative Nucleoside Transporter (Cnt) Tcdb:2.A.41.2.3 (Kidney), encoded by SLC28A1 or SLC28A3.
- Sodium [bcK] + Deoxyinosine [bcK] → Sodium [cytosol] + Deoxyinosine [cytosol]. Concentrative Nucleoside Transporter (Cnt) Tcdb:2.A.41.2.4 (Kidney), encoded by SLC28A2 or SLC28A3.
- H2O [cytosol] + ATP [cytosol] + "Hyodeoxycholic acid-6glucuronide, HDCA-6G" [cytosol] → Hydrogen Ion [cytosol] + ADP [cytosol] + Phosphate [cytosol] + "Hyodeoxycholic acid-6glucuronide, HDCA-6G" [extracellular space]. Glucuronidated bile acid excretion (HDCA-6G), encoded by ABCC3 or ABCC3 or ABCC3.
- H2O [cytosol] + ATP [cytosol] + "Hyodeoxycholic acid-24glucuronide, HDCA-24G" [cytosol] → Hydrogen Ion [cytosol] + ADP [cytosol] + Phosphate [cytosol] + "Hyodeoxycholic acid-24glucuronide, HDCA-24G" [extracellular space]. Glucuronidated bile acid excretion (HDCA-24G), encoded by ABCC3 or ABCC3 or ABCC3.
- H2O [cytosol] + ATP [cytosol] + (24S)-24-Hydroxycholesterol-24glucuronide [cytosol] → Hydrogen Ion [cytosol] + ADP [cytosol] + Phosphate [cytosol] + (24S)-24-Hydroxycholesterol-24glucuronide [extracellular space]. Glucuronidated bile acid excretion (XOL24OH-24G), encoded by ABCC3 or ABCC3 or ABCC3.
- "7-a,25-Dihydroxycholesterol" [cytosol] ⇌ "7-a,25-Dihydroxycholesterol" [extracellular space]. 25 Trihydroxy Cholesterol Transport, no gene assigned. MetaNetX MNXR105240.
- 24-Hydroxycholesterol [cytosol] → 24-Hydroxycholesterol [extracellular space]. "Transport of (24S)-24-Hydroxycholesterol, Extracellular Space, within Lipoproteins", no gene assigned.
- 25-Hydroxycholesterol [cytosol] → 25-Hydroxycholesterol [extracellular space]. "Transport of 25-Hydroxycholesterol, Extracellular Space, within Lipoproteins", no gene assigned.
- "7Alpha,25-Dihydroxycholest-4-En-3-One" [cytosol] → "7Alpha,25-Dihydroxycholest-4-En-3-One" [extracellular space]. 7Alpha,25-Dihydroxycholest-4-En-3-One transport, no gene assigned.
- "7Alpha,26-Dihydroxycholest-4-En-3-One" [cytosol] → "7Alpha,26-Dihydroxycholest-4-En-3-One" [extracellular space]. 7Alpha,26-Dihydroxycholest-4-En-3-One transport, no gene assigned.
- 7Alpha-Hydroxy-3-Oxo-4-Cholestenoic Acid Anion [cytosol] → 7Alpha-Hydroxy-3-Oxo-4-Cholestenoic Acid Anion [extracellular space]. 7Alpha-Hydroxy-3-Oxo-4-Cholestenoic acid transport, no gene assigned.
- 3Beta-Hydroxy-5-Cholestene-27-Oate [cytosol] → 3Beta-Hydroxy-5-Cholestene-27-Oate [extracellular space]. 3Beta-Hydroxy-5-Cholestene-27-Oate transport, no gene assigned.
- 27-Hydroxycholesterol [cytosol] ⇌ 27-Hydroxycholesterol [extracellular space]. Transport of 26-Hydroxycholesterol, Extracellular Space, within Lipoproteins, no gene assigned.
- "Hyodeoxycholic acid-6glucuronide, HDCA-6G" [cytosol] ⇌ "Hyodeoxycholic acid-6glucuronide, HDCA-6G" [endoplasmic reticulum]. Glucuronidated Compound Transport (HDCA-6G), no gene assigned.
- "Hyodeoxycholic acid-24glucuronide, HDCA-24G" [cytosol] ⇌ "Hyodeoxycholic acid-24glucuronide, HDCA-24G" [endoplasmic reticulum]. Glucuronidated Compound Transport (HDCA-24G), no gene assigned.
- Hyodesoxycholic Acid [cytosol] ⇌ Hyodesoxycholic Acid [endoplasmic reticulum]. Bile salt transport (hyodeoxycholic acid), no gene assigned.
- (24S)-24-Hydroxycholesterol-24glucuronide [cytosol] ⇌ (24S)-24-Hydroxycholesterol-24glucuronide [endoplasmic reticulum]. Glucuronidated Compound Transport (XOL24OH-24G), no gene assigned.
- 2 Sodium [bpL] + Taurohyocholate [bpL] → 2 Sodium [cytosol] + Taurohyocholate [cytosol]. THYOCHOLt2 (Liver), encoded by SLC10A1 or SLC10A2.
- 2 Sodium [bpL] + Hyocholic acid [bpL] → 2 Sodium [cytosol] + Hyocholic acid [cytosol]. HYOCHOLt2 (Liver), encoded by SLC10A1 or SLC10A2.
- 2 Sodium [bpL] + 3-dehydro-Deoxycholate [bpL] → 2 Sodium [cytosol] + 3-dehydro-Deoxycholate [cytosol]. 3DHDCAt2 (Liver), encoded by SLC10A1 or SLC10A2.
- 2 Sodium [bpL] + 3-dehydro-Lithocholate [bpL] → 2 Sodium [cytosol] + 3-dehydro-Lithocholate [cytosol]. 3DHLCAt2 (Liver), encoded by SLC10A1 or SLC10A2.
- 24-Hydroxycholesterol [cytosol] ⇌ 24-Hydroxycholesterol [bpL]. Transport of (24S)-24-Hydroxycholesterol, Extracellular Space, within Lipoproteins, no gene assigned.
- 7Alpha-Hydroxy-3-Oxo-4-Cholestenoic Acid Anion [bpL] → 7Alpha-Hydroxy-3-Oxo-4-Cholestenoic Acid Anion [cytosol]. 7Alpha-Hydroxy-3-Oxo-4-Cholestenoic acid transport, no gene assigned.
- 7Alpha-Hydroxy-3-Oxo-4-Cholestenoic Acid Anion [cytosol] → 7Alpha-Hydroxy-3-Oxo-4-Cholestenoic Acid Anion [extracellular space]. 7Alpha-Hydroxy-3-Oxo-4-Cholestenoic acid transport, no gene assigned.
- H2O [cytosol] + ATP [cytosol] + "Lithocholic acid-3glucuronide, CDCA-3G" [cytosol] → Hydrogen Ion [cytosol] + ADP [cytosol] + Phosphate [cytosol] + "Lithocholic acid-3glucuronide, CDCA-3G" [extracellular space]. LCA3Gte (Liver), encoded by ABCC3 or ABCB11 or ABCC3 or ABCC3 or ABCC2 or ABCG2.
- H2O [cytosol] + ATP [cytosol] + "Chenodeoxycholic acid-24glucuronide, CDCA-24G" [cytosol] → Hydrogen Ion [cytosol] + ADP [cytosol] + Phosphate [cytosol] + "Chenodeoxycholic acid-24glucuronide, CDCA-24G" [bdL]. CDCA24Gte (Liver), encoded by ABCC3 or ABCB11 or ABCC3 or ABCC3 or ABCC2 or ABCG2.
- H2O [cytosol] + ATP [cytosol] + "Chenodeoxycholic acid-3glucuronide, CDCA-3G" [cytosol] → Hydrogen Ion [cytosol] + ADP [cytosol] + Phosphate [cytosol] + "Chenodeoxycholic acid-3glucuronide, CDCA-3G" [bdL]. CDCA3Gte (Liver), encoded by ABCC3 or ABCB11 or ABCC3 or ABCC3 or ABCC2 or ABCG2.
- H2O [cytosol] + ATP [cytosol] + "Lithocholic acid-24glucuronide, CDCA-24G" [cytosol] → Hydrogen Ion [cytosol] + ADP [cytosol] + Phosphate [cytosol] + "Lithocholic acid-24glucuronide, CDCA-24G" [bdL]. LCA24Gte (Liver), encoded by ABCC3 or ABCB11 or ABCC3 or ABCC3 or ABCC2 or ABCG2.
- H2O [cytosol] + ATP [cytosol] + "Hyodeoxycholic acid-6glucuronide, HDCA-6G" [cytosol] → Hydrogen Ion [cytosol] + ADP [cytosol] + Phosphate [cytosol] + "Hyodeoxycholic acid-6glucuronide, HDCA-6G" [bdL]. Glucuronidated bile acid excretion (HDCA-6G), encoded by ABCB11.
- H2O [cytosol] + ATP [cytosol] + "Hyodeoxycholic acid-24glucuronide, HDCA-24G" [cytosol] → Hydrogen Ion [cytosol] + ADP [cytosol] + Phosphate [cytosol] + "Hyodeoxycholic acid-24glucuronide, HDCA-24G" [bdL]. Glucuronidated bile acid excretion (HDCA-24G), encoded by ABCB11.
- H2O [cytosol] + ATP [cytosol] + Deoxycholic acid 3-glucuronide [cytosol] → Hydrogen Ion [cytosol] + ADP [cytosol] + Phosphate [cytosol] + Deoxycholic acid 3-glucuronide [bdL]. DCA3Gte (Liver), encoded by ABCC3 or ABCB11 or ABCC3 or ABCC3 or ABCC2 or ABCG2.
- H2O [cytosol] + ATP [cytosol] + "Deoxycholic acid-24glucuronide, CDA-24G" [cytosol] → Hydrogen Ion [cytosol] + ADP [cytosol] + Phosphate [cytosol] + "Deoxycholic acid-24glucuronide, CDA-24G" [bdL]. DCA24Gte (Liver), encoded by ABCC3 or ABCB11 or ABCC3 or ABCC3 or ABCC2 or ABCG2.
- H2O [cytosol] + ATP [cytosol] + "Hyocholic acid-6glucuronide, HCA-6G" [cytosol] → Hydrogen Ion [cytosol] + ADP [cytosol] + Phosphate [cytosol] + "Hyocholic acid-6glucuronide, HCA-6G" [bdL]. HCA6Gte (Liver), encoded by ABCC3 or ABCB11 or ABCC3 or ABCC3 or ABCC2 or ABCG2.
- H2O [cytosol] + ATP [cytosol] + "Hyocholic acid-24glucuronide, HCA-24G" [cytosol] → Hydrogen Ion [cytosol] + ADP [cytosol] + Phosphate [cytosol] + "Hyocholic acid-24glucuronide, HCA-24G" [bdL]. HCA24Gte (Liver), encoded by ABCC3 or ABCB11 or ABCC3 or ABCC3 or ABCC2 or ABCG2.
- H2O [cytosol] + ATP [cytosol] + (24S)-24-Hydroxycholesterol-24glucuronide [cytosol] → Hydrogen Ion [cytosol] + ADP [cytosol] + Phosphate [cytosol] + (24S)-24-Hydroxycholesterol-24glucuronide [bdL]. Glucuronidated bile acid excretion (XOL24OH-24G), encoded by ABCB11.
- H2O [cytosol] + ATP [cytosol] + (24S)-24-Hydroxycholesterol-24glucuronide 3-sulfate [cytosol] → Hydrogen Ion [cytosol] + ADP [cytosol] + Phosphate [cytosol] + (24S)-24-Hydroxycholesterol-24glucuronide 3-sulfate [extracellular space]. (24S)-24-Hydroxycholesterol-24glucuronide 3-sulfate ABC bile acid transporter, encoded by ABCC3 or ABCC3 or ABCC3 or ABCC4.
- H2O [cytosol] + ATP [cytosol] + "Hyodeoxycholic acid-6glucuronide, HDCA-6G" [cytosol] → Hydrogen Ion [cytosol] + ADP [cytosol] + Phosphate [cytosol] + "Hyodeoxycholic acid-6glucuronide, HDCA-6G" [extracellular space]. Glucuronidated bile acid excretion (HDCA-6G), encoded by ABCC3 or ABCC3 or ABCC3.
- H2O [cytosol] + ATP [cytosol] + "Hyodeoxycholic acid-24glucuronide, HDCA-24G" [cytosol] → Hydrogen Ion [cytosol] + ADP [cytosol] + Phosphate [cytosol] + "Hyodeoxycholic acid-24glucuronide, HDCA-24G" [extracellular space]. Glucuronidated bile acid excretion (HDCA-24G), encoded by ABCC3 or ABCC3 or ABCC3.
- H2O [cytosol] + ATP [cytosol] + (24S)-24-Hydroxycholesterol-24glucuronide [cytosol] → Hydrogen Ion [cytosol] + ADP [cytosol] + Phosphate [cytosol] + (24S)-24-Hydroxycholesterol-24glucuronide [extracellular space]. Glucuronidated bile acid excretion (XOL24OH-24G), encoded by ABCC3 or ABCC3 or ABCC3.
- Hyodesoxycholic Acid [cytosol] ⇌ Hyodesoxycholic Acid [endoplasmic reticulum]. Bile salt transport (hyodeoxycholic acid), no gene assigned.
- 2 Sodium [luI] + "12-Dehydrocholic acid; 12-Oxodeoxycholic acid; 12oxo-3alpha,7alpha-Dihydroxy-5beta-cholan-24-oic acid" [luI] → 2 Sodium [cytosol] + "12-Dehydrocholic acid; 12-Oxodeoxycholic acid; 12oxo-3alpha,7alpha-Dihydroxy-5beta-cholan-24-oic acid" [cytosol]. 12DHCHOLt2 (sIEC), encoded by SLC10A1 or SLC10A2.
- 2 Sodium [luI] + "7-Dehydrocholic acid; 7-Oxodeoxycholic acid; 7oxo-3alpha,12alpha-Dihydroxy-5beta-cholan-24-oic acid" [luI] → 2 Sodium [cytosol] + "7-Dehydrocholic acid; 7-Oxodeoxycholic acid; 7oxo-3alpha,12alpha-Dihydroxy-5beta-cholan-24-oic acid" [cytosol]. 7DHCHOLt2 (sIEC), encoded by SLC10A1 or SLC10A2.
- 2 Sodium [luI] + 7-Dehydrochenodeoxycholic acid; 7oxo-3alpha-hydroxy-5beta-cholan-24-oic acid [luI] → 2 Sodium [cytosol] + 7-Dehydrochenodeoxycholic acid; 7oxo-3alpha-hydroxy-5beta-cholan-24-oic acid [cytosol]. 7DHCDCHOLt2 (sIEC), encoded by SLC10A1 or SLC10A2.
- 2 Sodium [luI] + "Ursocholic acid; 3alpha,7beta,12alpha-Trihydroxy-5beta-cholan-24-oic acid; 3alpha,7beta,12alpha-Trihydroxy-5beta-cholanic acid; 7beta-Hydroxyisocholic acid; 7-Epicholic acid" [luI] → 2 Sodium [cytosol] + "Ursocholic acid; 3alpha,7beta,12alpha-Trihydroxy-5beta-cholan-24-oic acid; 3alpha,7beta,12alpha-Trihydroxy-5beta-cholanic acid; 7beta-Hydroxyisocholic acid; 7-Epicholic acid" [cytosol]. UCHOLt2 (sIEC), encoded by SLC10A1 or SLC10A2.
- 2 Sodium [luI] + Ursodeoxycholic acid [luI] → 2 Sodium [cytosol] + Ursodeoxycholic acid [cytosol]. UDCHOLt2 (sIEC), encoded by SLC10A1 or SLC10A2.
- 2 Sodium [luI] + "3-Dehydrocholic acid; 3oxo-7alpha,12alpha-Dihydroxy-5beta-cholan-24-oic acid" [luI] → 2 Sodium [cytosol] + "3-Dehydrocholic acid; 3oxo-7alpha,12alpha-Dihydroxy-5beta-cholan-24-oic acid" [cytosol]. 3DHCHOLt2 (sIEC), encoded by SLC10A1 or SLC10A2.
- 2 Sodium [luI] + 3-Dehydrochenodeoxychollyc acid; 7oxo-3alpha-hydroxy-5beta-cholan-24-oic acid [luI] → 2 Sodium [cytosol] + 3-Dehydrochenodeoxychollyc acid; 7oxo-3alpha-hydroxy-5beta-cholan-24-oic acid [cytosol]. 3DHCDCHOLt2 (sIEC), encoded by SLC10A1 or SLC10A2.
- 2 Sodium [luI] + "Isochenodeoxycholic acid; 3beta,7alpha,12alpha-Trihydroxy-5beta-cholanic acid" [luI] → 2 Sodium [cytosol] + "Isochenodeoxycholic acid; 3beta,7alpha,12alpha-Trihydroxy-5beta-cholanic acid" [cytosol]. ISOCHOLt2 (sIEC), encoded by SLC10A1 or SLC10A2.
- 2 Sodium [luI] + "Isochenodeoxycholic acid; 3beta,7alpha-Dihydroxy-5beta-cholanic acid" [luI] → 2 Sodium [cytosol] + "Isochenodeoxycholic acid; 3beta,7alpha-Dihydroxy-5beta-cholanic acid" [cytosol]. ICDCHOLt2 (sIEC), encoded by SLC10A1 or SLC10A2.
- 2 Sodium [luI] + Coprostanol [luI] → 2 Sodium [cytosol] + Coprostanol [cytosol]. COPROSTt2 (sIEC), encoded by SLC10A1 or SLC10A2.
- Chenodeoxycholic acid + Phosphoadenosine phosphosulfate → Hydrogen Ion + "Adenosine 3',5'-diphosphate" + Deoxycholic acid 3-sulfate in the cytosol. Formation of Sulfochenodeoxycholate, encoded by SULT2A1.
- H2O [cytosol] + ATP [cytosol] + Deoxycholic acid 3-sulfate [cytosol] → Hydrogen Ion [cytosol] + ADP [cytosol] + Phosphate [cytosol] + Deoxycholic acid 3-sulfate [luI]. DCA3Sabc (sIEC), encoded by ABCC3 or ABCC3 or ABCC3 or ABCC4 or ABCC2 or ABCG2.
- "Chenodeoxycholic acid-24glucuronide, CDCA-24G" [cytosol] ⇌ "Chenodeoxycholic acid-24glucuronide, CDCA-24G" [endoplasmic reticulum]. Glucuronidated Compound Transport (CDCA-24G), no gene assigned.
- "Chenodeoxycholic acid-3glucuronide, CDCA-3G" [cytosol] ⇌ "Chenodeoxycholic acid-3glucuronide, CDCA-3G" [endoplasmic reticulum]. Glucuronidated Compound Transport (CDCA-3G), no gene assigned.
- "Lithocholic acid-24glucuronide, CDCA-24G" [cytosol] ⇌ "Lithocholic acid-24glucuronide, CDCA-24G" [endoplasmic reticulum]. Glucuronidated Compound Transport (LCA-24G), no gene assigned.
- "Lithocholic acid-3glucuronide, CDCA-3G" [cytosol] ⇌ "Lithocholic acid-3glucuronide, CDCA-3G" [endoplasmic reticulum]. Glucuronidated Compound Transport (LCA-3G), no gene assigned.
- Hyodesoxycholic Acid [cytosol] ⇌ Hyodesoxycholic Acid [endoplasmic reticulum]. Bile salt transport (hyodeoxycholic acid), no gene assigned.
- Deoxycholic acid 3-glucuronide [cytosol] ⇌ Deoxycholic acid 3-glucuronide [endoplasmic reticulum]. Glucuronidated Compound Transport (DCA-3G), no gene assigned.
- "Deoxycholic acid-24glucuronide, CDA-24G" [cytosol] ⇌ "Deoxycholic acid-24glucuronide, CDA-24G" [endoplasmic reticulum]. Glucuronidated Compound Transport (DCA-24g), no gene assigned.
- "Hyocholic acid-6glucuronide, HCA-6G" [cytosol] ⇌ "Hyocholic acid-6glucuronide, HCA-6G" [endoplasmic reticulum]. Glucuronidated Compound Transport (HCA-6G), no gene assigned.
- "Hyocholic acid-24glucuronide, HCA-24G" [cytosol] ⇌ "Hyocholic acid-24glucuronide, HCA-24G" [endoplasmic reticulum]. Glucuronidated Compound Transport (HCA-24G), no gene assigned.
- "Cholic acid-24glucuronide, CA-24G" [cytosol] ⇌ "Cholic acid-24glucuronide, CA-24G" [endoplasmic reticulum]. Glucuronidated Compound Transport (CA-24G), no gene assigned.
- H2O [cytosol] + ATP [cytosol] + "Chenodeoxycholic acid-24glucuronide, CDCA-24G" [cytosol] → Hydrogen Ion [cytosol] + ADP [cytosol] + Phosphate [cytosol] + "Chenodeoxycholic acid-24glucuronide, CDCA-24G" [luI]. CDCA24Gte (sIEC), encoded by ABCC3 or ABCB11 or ABCC3 or ABCC3 or ABCC2 or ABCG2.
- H2O [cytosol] + ATP [cytosol] + "Chenodeoxycholic acid-3glucuronide, CDCA-3G" [cytosol] → Hydrogen Ion [cytosol] + ADP [cytosol] + Phosphate [cytosol] + "Chenodeoxycholic acid-3glucuronide, CDCA-3G" [luI]. CDCA3Gte (sIEC), encoded by ABCC3 or ABCB11 or ABCC3 or ABCC3 or ABCC2 or ABCG2.
- H2O [cytosol] + ATP [cytosol] + "Lithocholic acid-24glucuronide, CDCA-24G" [cytosol] → Hydrogen Ion [cytosol] + ADP [cytosol] + Phosphate [cytosol] + "Lithocholic acid-24glucuronide, CDCA-24G" [luI]. LCA24Gte (sIEC), encoded by ABCC3 or ABCB11 or ABCC3 or ABCC3 or ABCC2 or ABCG2.
- H2O [cytosol] + ATP [cytosol] + "Lithocholic acid-3glucuronide, CDCA-3G" [cytosol] → Hydrogen Ion [cytosol] + ADP [cytosol] + Phosphate [cytosol] + "Lithocholic acid-3glucuronide, CDCA-3G" [luI]. LCA3Gte (sIEC), encoded by ABCC3 or ABCB11 or ABCC3 or ABCC3 or ABCC2 or ABCG2.
- H2O [cytosol] + ATP [cytosol] + "Hyodeoxycholic acid-6glucuronide, HDCA-6G" [cytosol] → Hydrogen Ion [cytosol] + ADP [cytosol] + Phosphate [cytosol] + "Hyodeoxycholic acid-6glucuronide, HDCA-6G" [luI]. Glucuronidated bile acid excretion (HDCA-6G), encoded by ABCC2 or ABCG2.
- H2O [cytosol] + ATP [cytosol] + "Hyodeoxycholic acid-24glucuronide, HDCA-24G" [cytosol] → Hydrogen Ion [cytosol] + ADP [cytosol] + Phosphate [cytosol] + "Hyodeoxycholic acid-24glucuronide, HDCA-24G" [luI]. Glucuronidated bile acid excretion (HDCA-24G), encoded by ABCC2 or ABCG2.
- H2O [cytosol] + ATP [cytosol] + Deoxycholic acid 3-glucuronide [cytosol] → Hydrogen Ion [cytosol] + ADP [cytosol] + Phosphate [cytosol] + Deoxycholic acid 3-glucuronide [luI]. DCA3Gte (sIEC), encoded by ABCC3 or ABCB11 or ABCC3 or ABCC3 or ABCC2 or ABCG2.
- H2O [cytosol] + ATP [cytosol] + "Deoxycholic acid-24glucuronide, CDA-24G" [cytosol] → Hydrogen Ion [cytosol] + ADP [cytosol] + Phosphate [cytosol] + "Deoxycholic acid-24glucuronide, CDA-24G" [luI]. DCA24Gte (sIEC), encoded by ABCC3 or ABCB11 or ABCC3 or ABCC3 or ABCC2 or ABCG2.
- H2O [cytosol] + ATP [cytosol] + "Hyocholic acid-6glucuronide, HCA-6G" [cytosol] → Hydrogen Ion [cytosol] + ADP [cytosol] + Phosphate [cytosol] + "Hyocholic acid-6glucuronide, HCA-6G" [luI]. HCA6Gte (sIEC), encoded by ABCC3 or ABCB11 or ABCC3 or ABCC3 or ABCC2 or ABCG2.
- H2O [cytosol] + ATP [cytosol] + "Hyocholic acid-24glucuronide, HCA-24G" [cytosol] → Hydrogen Ion [cytosol] + ADP [cytosol] + Phosphate [cytosol] + "Hyocholic acid-24glucuronide, HCA-24G" [luI]. HCA24Gte (sIEC), encoded by ABCC3 or ABCB11 or ABCC3 or ABCC3 or ABCC2 or ABCG2.
- H2O [cytosol] + ATP [cytosol] + "Cholic acid-24glucuronide, CA-24G" [cytosol] → Hydrogen Ion [cytosol] + ADP [cytosol] + Phosphate [cytosol] + "Cholic acid-24glucuronide, CA-24G" [luI]. CA24Gte (sIEC), encoded by ABCC3 or ABCC3 or ABCC3 or ABCC2 or ABCG2.
- H2O [cytosol] + ATP [cytosol] + Cholic acid 3-sulfate [cytosol] → Hydrogen Ion [cytosol] + ADP [cytosol] + Phosphate [cytosol] + Cholic acid 3-sulfate [luI]. CA3Sabc (sIEC), encoded by ABCC3 or ABCC3 or ABCC3 or ABCC4 or ABCC2 or ABCG2.
- H2O [cytosol] + ATP [cytosol] + Lithocholic acid 3-sulfate [cytosol] → Hydrogen Ion [cytosol] + ADP [cytosol] + Phosphate [cytosol] + Lithocholic acid 3-sulfate [luI]. LCA3Sabc (sIEC), encoded by ABCC3 or ABCC3 or ABCC3 or ABCC4 or ABCC2 or ABCG2.
- H2O [cytosol] + ATP [cytosol] + Ursodeoxycholic acid 3-sulfate [cytosol] → Hydrogen Ion [cytosol] + ADP [cytosol] + Phosphate [cytosol] + Ursodeoxycholic acid 3-sulfate [luI]. UDCA3Sabc (sIEC), encoded by ABCC3 or ABCC3 or ABCC3 or ABCC4 or ABCC2 or ABCG2.
- H2O [cytosol] + ATP [cytosol] + Taurocholic acid 3-sulfate [cytosol] → Hydrogen Ion [cytosol] + ADP [cytosol] + Phosphate [cytosol] + Taurocholic acid 3-sulfate [luI]. TCA3Sabc (sIEC), encoded by ABCC3 or ABCC3 or ABCC3 or ABCC4 or ABCC2 or ABCG2.
- H2O [cytosol] + ATP [cytosol] + Taurochenodeoxycholic acid 3-sulfate [cytosol] → Hydrogen Ion [cytosol] + ADP [cytosol] + Phosphate [cytosol] + Taurochenodeoxycholic acid 3-sulfate [luI]. TCDCA3Sabc (sIEC), encoded by ABCC3 or ABCC3 or ABCC3 or ABCC4 or ABCC2 or ABCG2.
- H2O [cytosol] + ATP [cytosol] + Taurodeoxycholic acid 3-sulfate [cytosol] → Hydrogen Ion [cytosol] + ADP [cytosol] + Phosphate [cytosol] + Taurodeoxycholic acid 3-sulfate [luI]. TDCA3Sabc (sIEC), encoded by ABCC3 or ABCC3 or ABCC3 or ABCC4 or ABCC2 or ABCG2.
- H2O [cytosol] + ATP [cytosol] + Tauroursodeoxycholic acid 3-sulfate [cytosol] → Hydrogen Ion [cytosol] + ADP [cytosol] + Phosphate [cytosol] + Tauroursodeoxycholic acid 3-sulfate [luI]. TUDCA3Sabc (sIEC), encoded by ABCC3 or ABCC3 or ABCC3 or ABCC4 or ABCC2 or ABCG2.
- H2O [cytosol] + ATP [cytosol] + Glycocholic acid 3-sulfate [cytosol] → Hydrogen Ion [cytosol] + ADP [cytosol] + Phosphate [cytosol] + Glycocholic acid 3-sulfate [luI]. GCA3Sabc (sIEC), encoded by ABCC3 or ABCC3 or ABCC3 or ABCC4 or ABCC2 or ABCG2.
- H2O [cytosol] + ATP [cytosol] + Glycochenodeoxycholic acid 3-sulfate [cytosol] → Hydrogen Ion [cytosol] + ADP [cytosol] + Phosphate [cytosol] + Glycochenodeoxycholic acid 3-sulfate [luI]. GCDCA3Sabc (sIEC), encoded by ABCC3 or ABCC3 or ABCC3 or ABCC4 or ABCC2 or ABCG2.
- H2O [cytosol] + ATP [cytosol] + Glycodeoxycholic acid 3-sulfate [cytosol] → Hydrogen Ion [cytosol] + ADP [cytosol] + Phosphate [cytosol] + Glycodeoxycholic acid 3-sulfate [luI]. GDCA3Sabc (sIEC), encoded by ABCC3 or ABCC3 or ABCC3 or ABCC4 or ABCC2 or ABCG2.
- H2O [cytosol] + ATP [cytosol] + Glycoursodeoxycholic acid 3-sulfate [cytosol] → Hydrogen Ion [cytosol] + ADP [cytosol] + Phosphate [cytosol] + Glycoursodeoxycholic acid 3-sulfate [luI]. GUDCA3Sabc (sIEC), encoded by ABCC3 or ABCC3 or ABCC3 or ABCC4 or ABCC2 or ABCG2.
- H2O [cytosol] + ATP [cytosol] + "Chenodeoxycholic acid-24glucuronide, CDCA-24G" [cytosol] → Hydrogen Ion [cytosol] + ADP [cytosol] + Phosphate [cytosol] + "Chenodeoxycholic acid-24glucuronide, CDCA-24G" [bpI]. CDCA24Gte (sIEC), encoded by ABCC3 or ABCB11 or ABCC3 or ABCC3 or ABCC2 or ABCG2.
- H2O [cytosol] + ATP [cytosol] + "Chenodeoxycholic acid-3glucuronide, CDCA-3G" [cytosol] → Hydrogen Ion [cytosol] + ADP [cytosol] + Phosphate [cytosol] + "Chenodeoxycholic acid-3glucuronide, CDCA-3G" [bpI]. CDCA3Gte (sIEC), encoded by ABCC3 or ABCB11 or ABCC3 or ABCC3 or ABCC2 or ABCG2.
- H2O [cytosol] + ATP [cytosol] + "Lithocholic acid-24glucuronide, CDCA-24G" [cytosol] → Hydrogen Ion [cytosol] + ADP [cytosol] + Phosphate [cytosol] + "Lithocholic acid-24glucuronide, CDCA-24G" [bpI]. LCA24Gte (sIEC), encoded by ABCC3 or ABCB11 or ABCC3 or ABCC3 or ABCC2 or ABCG2.
- H2O [cytosol] + ATP [cytosol] + "Lithocholic acid-3glucuronide, CDCA-3G" [cytosol] → Hydrogen Ion [cytosol] + ADP [cytosol] + Phosphate [cytosol] + "Lithocholic acid-3glucuronide, CDCA-3G" [bpI]. LCA3Gte (sIEC), encoded by ABCC3 or ABCB11 or ABCC3 or ABCC3 or ABCC2 or ABCG2.
- H2O [cytosol] + ATP [cytosol] + "Hyodeoxycholic acid-6glucuronide, HDCA-6G" [cytosol] → Hydrogen Ion [cytosol] + ADP [cytosol] + Phosphate [cytosol] + "Hyodeoxycholic acid-6glucuronide, HDCA-6G" [bpI]. Glucuronidated bile acid excretion (HDCA-6G), encoded by ABCC3 or ABCC3 or ABCC3.
- H2O [cytosol] + ATP [cytosol] + "Hyodeoxycholic acid-24glucuronide, HDCA-24G" [cytosol] → Hydrogen Ion [cytosol] + ADP [cytosol] + Phosphate [cytosol] + "Hyodeoxycholic acid-24glucuronide, HDCA-24G" [bpI]. Glucuronidated bile acid excretion (HDCA-24G), encoded by ABCC3 or ABCC3 or ABCC3.
- H2O [cytosol] + ATP [cytosol] + Deoxycholic acid 3-glucuronide [cytosol] → Hydrogen Ion [cytosol] + ADP [cytosol] + Phosphate [cytosol] + Deoxycholic acid 3-glucuronide [bpI]. DCA3Gte (sIEC), encoded by ABCC3 or ABCB11 or ABCC3 or ABCC3 or ABCC2 or ABCG2.
- H2O [cytosol] + ATP [cytosol] + "Deoxycholic acid-24glucuronide, CDA-24G" [cytosol] → Hydrogen Ion [cytosol] + ADP [cytosol] + Phosphate [cytosol] + "Deoxycholic acid-24glucuronide, CDA-24G" [bpI]. DCA24Gte (sIEC), encoded by ABCC3 or ABCB11 or ABCC3 or ABCC3 or ABCC2 or ABCG2.
- H2O [cytosol] + ATP [cytosol] + "Hyocholic acid-6glucuronide, HCA-6G" [cytosol] → Hydrogen Ion [cytosol] + ADP [cytosol] + Phosphate [cytosol] + "Hyocholic acid-6glucuronide, HCA-6G" [bpI]. HCA6Gte (sIEC), encoded by ABCC3 or ABCB11 or ABCC3 or ABCC3 or ABCC2 or ABCG2.
- H2O [cytosol] + ATP [cytosol] + "Hyocholic acid-24glucuronide, HCA-24G" [cytosol] → Hydrogen Ion [cytosol] + ADP [cytosol] + Phosphate [cytosol] + "Hyocholic acid-24glucuronide, HCA-24G" [bpI]. HCA24Gte (sIEC), encoded by ABCC3 or ABCB11 or ABCC3 or ABCC3 or ABCC2 or ABCG2.
- H2O [cytosol] + ATP [cytosol] + "Cholic acid-24glucuronide, CA-24G" [cytosol] → Hydrogen Ion [cytosol] + ADP [cytosol] + Phosphate [cytosol] + "Cholic acid-24glucuronide, CA-24G" [bpI]. CA24Gte (sIEC), encoded by ABCC3 or ABCC3 or ABCC3 or ABCC2 or ABCG2.
- Chenodeoxycholic acid glycine conjugate [extracellular space] ⇌ Chenodeoxycholic acid glycine conjugate [cytosol]. Bile Acid Intracellular Transport, no gene assigned. MetaNetX MNXR97264.
- Chenodeoxycholic acid glycine conjugate [luI] ⇌ Chenodeoxycholic acid glycine conjugate [cytosol]. Bile Acid Intracellular Transport (sIEC), no gene assigned.
- Chenodeoxycholic acid glycine conjugate [bpI] ⇌ Chenodeoxycholic acid glycine conjugate [cytosol]. Bile Acid Intracellular Transport (sIEC), no gene assigned.
- H2O [cytosol] + ATP [cytosol] + Taurodeoxycholic acid [cytosol] → Hydrogen Ion [cytosol] + ADP [cytosol] + Phosphate [cytosol] + Taurodeoxycholic acid [extracellular space]. Transport of Taurodeoxycholate, encoded by ABCB11 or ABCC3 or ABCC11.
- 2 Sodium [extracellular space] + Tauroursodeoxycholate [extracellular space] → 2 Sodium [cytosol] + Tauroursodeoxycholate [cytosol]. Glycoside-Pentoside-Hexuronide (Gph):Cation Symporter Tcdb:2.A.28.1.1, encoded by SLC10A1. MetaNetX MNXR105483.
- 2 Sodium [extracellular space] + Glycoursodeoxycholic acid [extracellular space] → 2 Sodium [cytosol] + Glycoursodeoxycholic acid [cytosol]. Glycoside-Pentoside-Hexuronide (Gph):Cation Symporter Tcdb:2.A.28.1.1, encoded by SLC10A1. MetaNetX MNXR105484.
- Hyodesoxycholic Acid [cytosol] ⇌ Hyodesoxycholic Acid [endoplasmic reticulum]. Bile salt transport (hyodeoxycholic acid), no gene assigned.
- H2O [cytosol] + ATP [cytosol] + "Chenodeoxycholic acid-24glucuronide, CDCA-24G" [cytosol] → Hydrogen Ion [cytosol] + ADP [cytosol] + Phosphate [cytosol] + "Chenodeoxycholic acid-24glucuronide, CDCA-24G" [bpC]. CDCA24Gte (Colon), encoded by ABCC3 or ABCB11 or ABCC3 or ABCC3 or ABCC2 or ABCG2.
- H2O [cytosol] + ATP [cytosol] + "Chenodeoxycholic acid-3glucuronide, CDCA-3G" [cytosol] → Hydrogen Ion [cytosol] + ADP [cytosol] + Phosphate [cytosol] + "Chenodeoxycholic acid-3glucuronide, CDCA-3G" [bpC]. CDCA3Gte (Colon), encoded by ABCC3 or ABCB11 or ABCC3 or ABCC3 or ABCC2 or ABCG2.
- H2O [cytosol] + ATP [cytosol] + "Hyocholic acid-24glucuronide, HCA-24G" [cytosol] → Hydrogen Ion [cytosol] + ADP [cytosol] + Phosphate [cytosol] + "Hyocholic acid-24glucuronide, HCA-24G" [bpC]. HCA24Gte (Colon), encoded by ABCC3 or ABCB11 or ABCC3 or ABCC3 or ABCC2 or ABCG2.
- H2O [cytosol] + ATP [cytosol] + "Hyodeoxycholic acid-24glucuronide, HDCA-24G" [cytosol] → Hydrogen Ion [cytosol] + ADP [cytosol] + Phosphate [cytosol] + "Hyodeoxycholic acid-24glucuronide, HDCA-24G" [bpC]. Glucuronidated bile acid excretion (HDCA-24G), encoded by ABCC3 or ABCC3 or ABCC3.
- H2O [cytosol] + ATP [cytosol] + "Hyodeoxycholic acid-6glucuronide, HDCA-6G" [cytosol] → Hydrogen Ion [cytosol] + ADP [cytosol] + Phosphate [cytosol] + "Hyodeoxycholic acid-6glucuronide, HDCA-6G" [bpC]. Glucuronidated bile acid excretion (HDCA-6G), encoded by ABCC3 or ABCC3 or ABCC3.
- H2O [cytosol] + ATP [cytosol] + "Lithocholic acid-24glucuronide, CDCA-24G" [cytosol] → Hydrogen Ion [cytosol] + ADP [cytosol] + Phosphate [cytosol] + "Lithocholic acid-24glucuronide, CDCA-24G" [bpC]. LCA24Gte (Colon), encoded by ABCC3 or ABCB11 or ABCC3 or ABCC3 or ABCC2 or ABCG2.
- H2O [cytosol] + ATP [cytosol] + "Lithocholic acid-3glucuronide, CDCA-3G" [cytosol] → Hydrogen Ion [cytosol] + ADP [cytosol] + Phosphate [cytosol] + "Lithocholic acid-3glucuronide, CDCA-3G" [bpC]. LCA3Gte (Colon), encoded by ABCC3 or ABCB11 or ABCC3 or ABCC3 or ABCC2 or ABCG2.
- "12-Dehydrocholic acid; 12-Oxodeoxycholic acid; 12oxo-3alpha,7alpha-Dihydroxy-5beta-cholan-24-oic acid" [luC] → "12-Dehydrocholic acid; 12-Oxodeoxycholic acid; 12oxo-3alpha,7alpha-Dihydroxy-5beta-cholan-24-oic acid" [cytosol]. 12DHCHOLt2 (Colon), encoded by SLC10A1 or SLC10A2.
- "7-Dehydrocholic acid; 7-Oxodeoxycholic acid; 7oxo-3alpha,12alpha-Dihydroxy-5beta-cholan-24-oic acid" [luC] → "7-Dehydrocholic acid; 7-Oxodeoxycholic acid; 7oxo-3alpha,12alpha-Dihydroxy-5beta-cholan-24-oic acid" [cytosol]. 7DHCHOLt2 (Colon), encoded by SLC10A1 or SLC10A2.
- 7-Dehydrochenodeoxycholic acid; 7oxo-3alpha-hydroxy-5beta-cholan-24-oic acid [luC] → 7-Dehydrochenodeoxycholic acid; 7oxo-3alpha-hydroxy-5beta-cholan-24-oic acid [cytosol]. 7DHCDCHOLt2 (Colon), encoded by SLC10A1 or SLC10A2.
- "Ursocholic acid; 3alpha,7beta,12alpha-Trihydroxy-5beta-cholan-24-oic acid; 3alpha,7beta,12alpha-Trihydroxy-5beta-cholanic acid; 7beta-Hydroxyisocholic acid; 7-Epicholic acid" [luC] → "Ursocholic acid; 3alpha,7beta,12alpha-Trihydroxy-5beta-cholan-24-oic acid; 3alpha,7beta,12alpha-Trihydroxy-5beta-cholanic acid; 7beta-Hydroxyisocholic acid; 7-Epicholic acid" [cytosol]. UCHOLt2 (Colon), encoded by SLC10A1 or SLC10A2.
- Ursodeoxycholic acid [luC] → Ursodeoxycholic acid [cytosol]. UDCHOLt2 (Colon), encoded by SLC10A1 or SLC10A2.
- "3-Dehydrocholic acid; 3oxo-7alpha,12alpha-Dihydroxy-5beta-cholan-24-oic acid" [luC] → "3-Dehydrocholic acid; 3oxo-7alpha,12alpha-Dihydroxy-5beta-cholan-24-oic acid" [cytosol]. 3DHCHOLt2 (Colon), encoded by SLC10A1 or SLC10A2.
- 3-Dehydrochenodeoxychollyc acid; 7oxo-3alpha-hydroxy-5beta-cholan-24-oic acid [luC] → 3-Dehydrochenodeoxychollyc acid; 7oxo-3alpha-hydroxy-5beta-cholan-24-oic acid [cytosol]. 3DHCDCHOLt2 (Colon), encoded by SLC10A1 or SLC10A2.
- "Isochenodeoxycholic acid; 3beta,7alpha,12alpha-Trihydroxy-5beta-cholanic acid" [luC] → "Isochenodeoxycholic acid; 3beta,7alpha,12alpha-Trihydroxy-5beta-cholanic acid" [cytosol]. ISOCHOLt2 (Colon), encoded by SLC10A1 or SLC10A2.
- "Isochenodeoxycholic acid; 3beta,7alpha-Dihydroxy-5beta-cholanic acid" [luC] → "Isochenodeoxycholic acid; 3beta,7alpha-Dihydroxy-5beta-cholanic acid" [cytosol]. ICDCHOLt2 (Colon), encoded by SLC10A1 or SLC10A2.
- Coprostanol [luC] → Coprostanol [cytosol]. COPROSTt2 (Colon), encoded by SLC10A1 or SLC10A2.
- Taurohyocholate [luC] → Taurohyocholate [cytosol]. THYOCHOLt2 (Colon), encoded by SLC10A1 or SLC10A2.
- Hyocholic acid [luC] → Hyocholic acid [cytosol]. HYOCHOLt2 (Colon), encoded by SLC10A1 or SLC10A2.
- 3-dehydro-Deoxycholate [luC] → 3-dehydro-Deoxycholate [cytosol]. 3DHDCAt2 (Colon), encoded by SLC10A1 or SLC10A2.
- 3-dehydro-Lithocholate [luC] → 3-dehydro-Lithocholate [cytosol]. 3DHLCAt2 (Colon), encoded by SLC10A1 or SLC10A2.
- H2O [cytosol] + ATP [cytosol] + "Chenodeoxycholic acid-24glucuronide, CDCA-24G" [cytosol] → Hydrogen Ion [cytosol] + ADP [cytosol] + Phosphate [cytosol] + "Chenodeoxycholic acid-24glucuronide, CDCA-24G" [bdG]. CDCA24Gte (Gall), encoded by ABCC3 or ABCB11 or ABCC3 or ABCC3 or ABCC2 or ABCG2.
- H2O [cytosol] + ATP [cytosol] + "Chenodeoxycholic acid-3glucuronide, CDCA-3G" [cytosol] → Hydrogen Ion [cytosol] + ADP [cytosol] + Phosphate [cytosol] + "Chenodeoxycholic acid-3glucuronide, CDCA-3G" [bdG]. CDCA3Gte (Gall), encoded by ABCC3 or ABCB11 or ABCC3 or ABCC3 or ABCC2 or ABCG2.
- H2O [cytosol] + ATP [cytosol] + "Lithocholic acid-24glucuronide, CDCA-24G" [cytosol] → Hydrogen Ion [cytosol] + ADP [cytosol] + Phosphate [cytosol] + "Lithocholic acid-24glucuronide, CDCA-24G" [bdG]. LCA24Gte (Gall), encoded by ABCC3 or ABCB11 or ABCC3 or ABCC3 or ABCC2 or ABCG2.
- H2O [cytosol] + ATP [cytosol] + "Hyodeoxycholic acid-6glucuronide, HDCA-6G" [cytosol] → Hydrogen Ion [cytosol] + ADP [cytosol] + Phosphate [cytosol] + "Hyodeoxycholic acid-6glucuronide, HDCA-6G" [bdG]. Glucuronidated bile acid excretion (HDCA-6G), encoded by ABCB11.
- H2O [cytosol] + ATP [cytosol] + "Hyodeoxycholic acid-24glucuronide, HDCA-24G" [cytosol] → Hydrogen Ion [cytosol] + ADP [cytosol] + Phosphate [cytosol] + "Hyodeoxycholic acid-24glucuronide, HDCA-24G" [bdG]. Glucuronidated bile acid excretion (HDCA-24G), encoded by ABCB11.
- H2O [cytosol] + ATP [cytosol] + Deoxycholic acid 3-glucuronide [cytosol] → Hydrogen Ion [cytosol] + ADP [cytosol] + Phosphate [cytosol] + Deoxycholic acid 3-glucuronide [bdG]. DCA3Gte (Gall), encoded by ABCC3 or ABCB11 or ABCC3 or ABCC3 or ABCC2 or ABCG2.
- H2O [cytosol] + ATP [cytosol] + "Deoxycholic acid-24glucuronide, CDA-24G" [cytosol] → Hydrogen Ion [cytosol] + ADP [cytosol] + Phosphate [cytosol] + "Deoxycholic acid-24glucuronide, CDA-24G" [bdG]. DCA24Gte (Gall), encoded by ABCC3 or ABCB11 or ABCC3 or ABCC3 or ABCC2 or ABCG2.
- H2O [cytosol] + ATP [cytosol] + "Hyocholic acid-6glucuronide, HCA-6G" [cytosol] → Hydrogen Ion [cytosol] + ADP [cytosol] + Phosphate [cytosol] + "Hyocholic acid-6glucuronide, HCA-6G" [bdG]. HCA6Gte (Gall), encoded by ABCC3 or ABCB11 or ABCC3 or ABCC3 or ABCC2 or ABCG2.
- H2O [cytosol] + ATP [cytosol] + "Hyocholic acid-24glucuronide, HCA-24G" [cytosol] → Hydrogen Ion [cytosol] + ADP [cytosol] + Phosphate [cytosol] + "Hyocholic acid-24glucuronide, HCA-24G" [bdG]. HCA24Gte (Gall), encoded by ABCC3 or ABCB11 or ABCC3 or ABCC3 or ABCC2 or ABCG2.
- 24-Hydroxycholesterol [cytosol] ⇌ 24-Hydroxycholesterol [bdG]. Transport of (24S)-24-Hydroxycholesterol, Extracellular Space, within Lipoproteins, no gene assigned.
- 7Alpha-Hydroxy-3-Oxo-4-Cholestenoic Acid Anion [bdG] → 7Alpha-Hydroxy-3-Oxo-4-Cholestenoic Acid Anion [cytosol]. 7Alpha-Hydroxy-3-Oxo-4-Cholestenoic acid transport, no gene assigned.
- H2O [aL] ⇌ H2O [cytosol]. H2O Endoplasmic Reticulum TransportH2O Transport, Golgi ApparatusH2O Transport, LysosomalH2O Transport, MitochondrialH2O Transport, NuclearH2O Transport, PeroxisomalH2O Transport via Diffusion (Lung), no gene assigned.